One subsystem of Staphylococcus_aureus_subsp._aureus_MW2_SEED_model (yw595/SEED), a genome-scale metabolic model of Staphylococcus aureus subsp. aureus MW2: 3 reactions and 2 genes.

- H2O + Melitose <=> D-Fructose + Melibiose in the cytosol. Raffinose fructohydrolase (EC 3.2.1.26), encoded by peg.1965.
- ATP + D-Fructose <=> ADP + D-fructose-6-phosphate in the cytosol. ATP:D-fructose 6-phosphotransferase (EC 2.7.1.1), encoded by peg.1964.
- H2O + 6-Phosphosucrose <=> D-glucose-6-phosphate + D-Fructose in the cytosol. Sucrose 6-phosphate fructohydrolase (EC 3.2.1.26), encoded by peg.1965.

Genes: peg.1965, peg.1964

Subsystem: Sucrose utilization